One subsystem of Path2Models BMID000000142505, a genome-scale metabolic model of Brachyspira pilosicoli WesB: 9 reactions and 7 genes.
The model assigns no subsystems; reactions are grouped by the KEGG pathway of their KEGG reaction, so a group may be only a fragment of its pathway. Arrows are two-way because the pipeline did not curate directions.

- bis(beta-glucosyluronate)bilirubin + 2 H2O + 3 AH2 ⇌ 2 D-glucopyranuronate + 3 an oxidized electron acceptor + D-Urobilinogen in the intracellular. Bilirubin beta-diglucuronide glucuronosohydrolase (EC 1.-.-.-, 3.2.1.31), encoded by WESB_1778.
- 2 H(+) + heme b ⇌ Fe(2+) + Protoporphyrin in the intracellular. protoheme ferro-lyase (protoporphyrin-forming) (EC 4.99.1.1), encoded by WESB_1626.
- 4 H(+) + 4 Fe(2+) + dioxygen ⇌ 4 Fe(3+) + 2 H2O in the intracellular. Fe(II):oxygen oxidoreductase (EC 1.16.3.1), encoded by WESB_0626 or WESB_1805.
- H(+) + adenosylcobinamide + ADP + phosphate ⇌ (2R)-2-hydroxypropylammonium + ATP + adenosylcobyrate in the intracellular. adenosylcobyric acid:(R)-1-aminopropan-2-ol ligase (ADP-forming) (EC 6.3.1.10), encoded by WESB_0858.
- H(+) + ADP + adenosylcobinamide phosphate(1-) + phosphate ⇌ (R)-1-ammoniopropan-2-yl phosphate(1-) + ATP + adenosylcobyrate in the intracellular. adenosylcobyric acid:(R)-1-aminopropan-2-yl phosphate ligase (EC 6.3.1.10), encoded by WESB_0858.
- H2O + adenosylcobinamide ⇌ (2R)-2-hydroxypropylammonium + adenosylcobyrate in the intracellular. adenosylcobinamide amidohydrolase (EC 3.5.1.90), encoded by WESB_0858.
- ATP + L-glutamate + tRNA(Glu) ⇌ diphosphate(3-) + AMP + L-glutamyl-tRNA(Glu) in the intracellular. L-glutamate:tRNA(Glu) ligase (AMP-forming) (EC 6.1.1.17, 6.1.1.24), encoded by WESB_1586.
- 2 CO(2) + 2 5'-deoxyadenosine + protoporphyrinogen(2-) + 2 L-methionine zwitterion ⇌ 2 S-adenosyl-L-methionine + coproporphyrinogen III(4-) in the intracellular. coproporphyrinogen-III:S-adenosyl-L-methionine oxidoreductase(decarboxylating) (EC 1.3.99.22), encoded by WESB_1941.
- 2 H(+) + dioxygen + coproporphyrinogen III(4-) ⇌ 2 CO(2) + 2 H2O + protoporphyrinogen(2-) in the intracellular. Coproporphyrinogen:oxygen oxidoreductase(decarboxylating) (EC 1.3.3.3), encoded by WESB_1941.

Subsystem: Porphyrin and chlorophyll metabolism